One subsystem of StdEciJO1366 (JBEI/edd), a genome-scale metabolic model of an organism or community that the file does not name: 15 reactions and 1 gene.
The model file names no subsystems; reactions are grouped by the subsystem or pathway that their identifiers have in BiGG, VMH, KEGG or MetaCyc, so a group may be only a fragment of its pathway.

reaction | equation | compartment | EC | gene rule | PMID
Murein polymerizing transglycosylase | 2 Undecaprenyl-diphospho-N-acetylmuramoyl-(N-acetylglucosamine)-L-ala-D-glu-meso-2,6-diaminopimeloyl-D-ala-D-ala [cytosol] → 2 H+ [cytosol] + 2 Undecaprenyl diphosphate [cytosol] + two linked disacharide pentapeptide murein units (uncrosslinked, middle of chain) [periplasm] | several | - | N.A. | -
Murein crosslinking transpeptidase 1A:(A2pm->D-ala) | two linked disacharide pentapeptide murein units (uncrosslinked, middle of chain) → D-Alanine + two disacharide linked murein units, pentapeptide crosslinked tetrapeptide (A2pm->D-ala) (middle of chain) | periplasm | - | N.A. | -
Murein D,D-carboxypeptidase (murein5px4p) | H2O + two disacharide linked murein units, pentapeptide crosslinked tetrapeptide (A2pm->D-ala) (middle of chain) → D-Alanine + two disacharide linked murein units, tetrapeptide corsslinked tetrapeptide (A2pm->D-ala) (middle of chain) | periplasm | 3.4.16.4 | N.A. | -
Murein L,D-carboxypeptidase (murein5px4p) | H2O + two disacharide linked murein units, pentapeptide crosslinked tetrapeptide (A2pm->D-ala) (middle of chain) → D-Alanyl-D-alanine + two disacharide linked murein units, tripeptide crosslinked tetrapeptide (A2pm->D-ala) (middle of chain) | periplasm | 3.4.17.13 | N.A. | -
Murein crosslinking transpeptidase 1B:(A2pm->A2pm) | two linked disacharide pentapeptide murein units (uncrosslinked, middle of chain) → D-Alanyl-D-alanine + two disacharide linked murein units, pentapeptide corsslinked tripeptide (A2pm->A2pm) (middle of chain) | periplasm | - | N.A. | -
Murein L,D-carboxypeptidase (murein5px3p) | H2O + two disacharide linked murein units, pentapeptide corsslinked tripeptide (A2pm->A2pm) (middle of chain) → D-Alanyl-D-alanine + two disacharide linked murein units, tripeptide crosslinked tripeptide (A2pm->A2pm) (middle of chain) | periplasm | 3.4.17.13 | N.A. | -
Murein D,D-carboxypeptidase (murein5p5p) | H2O + two linked disacharide pentapeptide murein units (uncrosslinked, middle of chain) → D-Alanine + two linked disacharide pentapeptide and tetrapeptide murein units (uncrosslinked, middle of chain) | periplasm | 3.4.16.4 | N.A. | -
Murein D,D-carboxypeptidase (murein5p4p) | H2O + two linked disacharide pentapeptide and tetrapeptide murein units (uncrosslinked, middle of chain) → D-Alanine + two linked disacharide tetrapeptide murein units (uncrosslinked, middle of chain) | periplasm | 3.4.16.4 | N.A. | -
Murein L,D-carboxypeptidase (murein4p4p) | H2O + two linked disacharide tetrapeptide murein units (uncrosslinked, middle of chain) → D-Alanine + two linked disacharide tetrapeptide and tripeptide murein units (uncrosslinked, middle of chain) | periplasm | 3.4.17.13 | N.A. | -
Murein L,D-carboxypeptidase (murein4p3p) | H2O + two linked disacharide tetrapeptide and tripeptide murein units (uncrosslinked, middle of chain) → D-Alanine + two linked disacharide tripeptide murein units (uncrosslinked, middle of chain) | periplasm | 3.4.17.13 | N.A. | -
Murein L,D-carboxypeptidase (murein5p5p) | H2O + two linked disacharide pentapeptide murein units (uncrosslinked, middle of chain) → D-Alanyl-D-alanine + two linked disacharide pentapeptide and tripeptide murein units (uncrosslinked, middle of chain) | periplasm | 3.4.17.13 | N.A. | -
Murein D,D-carboxypeptidase (murein5p3p) | H2O + two linked disacharide pentapeptide and tripeptide murein units (uncrosslinked, middle of chain) → D-Alanine + two linked disacharide tetrapeptide and tripeptide murein units (uncrosslinked, middle of chain) | periplasm | 3.4.16.4 | N.A. | -
Murein polymerizing transglycosylase 2 (three linked units) | Undecaprenyl-diphospho-N-acetylmuramoyl-(N-acetylglucosamine)-L-ala-D-glu-meso-2,6-diaminopimeloyl-D-ala-D-ala [cytosol] + two linked disacharide pentapeptide murein units (uncrosslinked, middle of chain) [periplasm] → H+ [cytosol] + Undecaprenyl diphosphate [cytosol] + three linked disacharide pentapeptide murein units (uncrosslinked, middle of chain) [periplasm] | several | - | N.A. | -
Murein crosslinking transpeptidase 1A:(A2pm->D-ala) | three linked disacharide pentapeptide murein units (uncrosslinked, middle of chain) → 2 D-Alanine + three disacharide linked murein units (pentapeptide crosslinked tetrapeptide (A2pm->D-ala) tetrapeptide corsslinked tetrapeptide (A2pm->D-ala)) (middle of chain) | periplasm | - | N.A. | -
Murein D,D-carboxypeptidase (murein5px4px4p) | H2O + three disacharide linked murein units (pentapeptide crosslinked tetrapeptide (A2pm->D-ala) tetrapeptide corsslinked tetrapeptide (A2pm->D-ala)) (middle of chain) → D-Alanine + three disacharide linked murein units (tetrapeptide crosslinked tetrapeptide (A2pm->D-ala) & tetrapeptide corsslinked tetrapeptide (A2pm->D-ala)) (middle of chain) | periplasm | 3.4.16.4 | N.A. | -

Subsystem: Murein Biosynthesis